Pathway: Exopolysaccharide biosynthesis - Staphylococcus haemolyticus Sh29/312/L2
KEGG pathway shh00543
Organism: Staphylococcus haemolyticus Sh29/312/L2 (Prokaryotes > Bacteria > Bacilli > Staphylococcus)
Genes are placed on KEGG's reference pathway by orthology. The organism may not use every step.
Class: Metabolism > Glycan biosynthesis and metabolism

Extracellular polysaccharides or exopolysaccharides (EPS) are diverse macromolecules synthesized by microorganisms and secreted into the surrounding environment. Major parts of biofilms for bacterial communities are formed by exopolysaccharides, such as colonic acid, alginate, Psl polysaccharide, poly-N-acetyl-glucosamine and vibrio polysaccharide. Other examples of EPSs include amylovoran and stewartan in plant-pathogenic bacteria, as well as industrially used xanthan.

## Genes
ShL2_01997: glycosyl transferase family protein [K02851; EC 2.7.8.33, 2.7.8.35]
cysE (ShL2_02266): serine O-acetyltransferase [K00640; EC 2.3.1.30]
